192222.6 (emmamglass/ProbioticsAndWomensHealth): Lysine biosynthesis
Organism: Campylobacter jejuni subsp. jejuni NCTC 11168 = ATCC 700819
11 reactions and 12 genes.
The model file names no subsystems; reactions are grouped by the subsystem or pathway that their identifiers have in BiGG, VMH, KEGG or MetaCyc, so a group may be only a fragment of its pathway.
Identifiers like tid:Thein_0755 are KEGG genes, often of other species, which seem to stand in for this genome's matching genes.

1. N6-(L-1,3-Dicarboxypropyl)-L-Lysine:Nad+ Oxidoreductase (L-Lysine-Forming) (rxn00510_c), EC 1.5.1.7
   Saccharopine + H2O + NAD ⇌ L-Lysine + NADH + 2-Oxoglutarate + H+  (cytosol)
   Genes: cje:Cj0172c

2. Ll-Dap Aminotransferase (rxn24414_c), EC 2.6.1.83
   2-Oxoglutarate + LL-2,6-Diaminopimelate → tetrahydrodipicolinate + H2O + L-Glutamate + H+  (cytosol)
   Genes: tid:Thein_0755

3. N-Succinyl-L-2,6-Diaminoheptanedioate:2-Oxoglutarate Amino-Transferase (rxn03087_c), EC 2.6.1.17
   2-Oxoglutarate + N-Succinyl-L-2,6-diaminopimelate ⇌ L-Glutamate + N-Succinyl-L-2-amino-6-oxopimelate  (cytosol)
   Genes: cjej:N564_00212

4. Succinyl-Coa:2,3,4,5-Tetrahydropyridine-2,6-Dicarboxylate N-Succinyltransferase (rxn03031_c), EC 2.3.1.117
   H2O + Succinyl-CoA + tetrahydrodipicolinate ⇌ N-Succinyl-L-2-amino-6-oxopimelate + CoA  (cytosol)
   Genes: cje:Cj1605c

5. (S)-2,3,4,5-tetrahydropyridine-2,6-dicarboxylate:NAD(P)+ oxidoreductase (rxn27816_c), EC 1.3.1.26
   NAD + tetrahydrodipicolinate ⇌ Dihydrodipicolinate + NADH + H+  (cytosol)
   Genes: cje:Cj0197c

6. (S)-2,3,4,5-tetrahydropyridine-2,6-dicarboxylate:NAD(P)+ oxidoreductase (rxn27815_c), EC 1.3.1.26
   NADP + tetrahydrodipicolinate ⇌ NADPH + H+ + Dihydrodipicolinate  (cytosol)
   Genes: cje:Cj0197c

7. N-Succinyl-LL-2,6-diaminoheptanedioate amidohydrolase (rxn01973_c), EC 3.5.1.18
   N-Succinyl-L-2,6-diaminopimelate + H2O ⇌ LL-2,6-Diaminopimelate + Succinate  (cytosol)
   Genes: cje:Cj1048c

8. DAPE (rxn27789_c), EC 5.1.1.7
   LL-2,6-Diaminopimelate ⇌ meso-2,6-Diaminopimelate  (cytosol)
   Genes: cje:Cj1531

9. DAP-decarboxylase (rxn27788_c), EC 4.1.1.20
   meso-2,6-Diaminopimelate + H+ → CO2 + L-Lysine  (cytosol)
   Genes: cje:Cj0314

10. Udp-N-Acetylmuramoyl-L-Alanyl-D-Glutamate:(L)-Meso-2,6-Diaminoheptanedioate Gamma-Ligase (Adp-Forming) (rxn02011_c), EC 6.3.2.13
   ATP + meso-2,6-Diaminopimelate + UDP-N-acetylmuramoyl-L-alanyl-D-glutamate → UDP-N-acetylmuramoyl-L-alanyl-D-gamma-glutamyl-meso-2-6-diaminopimelate + ADP + Phosphate + H+  (cytosol)
   Genes: cje:Cj1641

11. UDP-N-acetylmuramoyl-L-alanyl-D-glutamyl-meso-2,6-diaminopimeloyl-D-alanyl-D-alanine synthetase (rxn13914_c), EC 6.3.2.10, 6.3.2.15
   Ala-Ala + UDP-N-acetylmuramoyl-L-alanyl-D-gamma-glutamyl-meso-2-6-diaminopimelate + ATP ⇌ UDP-N-acetylmuramoyl-L-alanyl-D-glutamyl-6-carboxy-L-lysyl-D-alanyl- D-alanine + ADP + Phosphate + H+  (cytosol)
   Genes: cje:Cj0795c or kim:G3T16_04170 or hmo:HM1_1592

Genes: cje:Cj0795c, kim:G3T16_04170, hmo:HM1_1592, cje:Cj0172c, cje:Cj1048c, tid:Thein_0755, cje:Cj1605c, cje:Cj0197c, cje:Cj0314, cje:Cj1531, cjej:N564_00212, cje:Cj1641